iSynCJ816_notyet (hongzhonglu/AlphaGEM): Glyoxylate and dicarboxylate metabolism
Organism: an organism or community that the file does not name
6 reactions and 9 genes.
The model file names no subsystems; reactions are grouped by the subsystem or pathway that their identifiers have in BiGG, VMH, KEGG or MetaCyc, so a group may be only a fragment of its pathway.

1. Tartronate semialdehyde reductase (NADP)
   2-Hydroxy-3-oxopropanoate + H+ + NADPH -> (R)-Glycerate + NADP+  (cytosol)
   Genes: SGL_RS13640

2. 2-dehydro-3-deoxy-phosphogluconate aldolase, EC 4.1.3.16, 4.1.3.42
   4 Hydroxy 2 oxoglutarate C5H4O6 <-> Glyoxylate + Pyruvate  (cytosol)
   Genes: SGL_RS15700
   Rhea 18171, 18172; KEGG R00470; MetaNetX MNXR97219

3. Serine-glyoxilate aminotransferase, EC 2.6.1.45
   Glyoxylate + L-Serine <-> Glycine + Hydroxypyruvate  (cytosol)
   Genes: SGL_RS11200
   Rhea 19127, 19128; KEGG R00588; MetaNetX MNXR104361

4. Glyoxylate dehydrogenase, EC 1.2.3.5
   Glyoxylate + H2O + O2 <-> Hydrogen peroxide + H+ + Oxalate  (cytosol)
   Genes: SGL_RS11230
   Rhea 14839, 14838; KEGG R00466; MetaNetX MNXR100305

5. Formate Dehydrogenase (ferrocytochrome c6) (periplasm)
   2 Ferricytochrome c6 [periplasm] + Formate [cytosol] -> CO2 [cytosol] + 2 Ferrocytochrome c6 [periplasm] + H+ [cytosol]
   Genes: SGL_RS06885
   MetaNetX MNXR99483

6. Glycolate oxidase, EC 1.1.3.15
   Glycolate C2H3O3 + O2 -> Glyoxylate + Hydrogen peroxide  (cytosol)
   Genes: (glcD and SGL_RS03315 and SGL_RS04800) or (SGL_RS09800 and SGL_RS03315 and SGL_RS04800)
   Rhea 25314, 25313; KEGG R00475; MetaNetX MNXR100338

Genes: SGL_RS11200, SGL_RS13640, SGL_RS11230, SGL_RS15700, SGL_RS06885, glcD, SGL_RS03315, SGL_RS04800, SGL_RS09800